AGORA2 Streptococcus dysgalactiae subsp equisimilis RE378: Arginine and proline metabolism
Organism: Streptococcus dysgalactiae subsp equisimilis RE378
16 reactions and 21 genes.

- 5-Deoxyadenosine + H2O => 5-deoxyribose + Adenine in the cytosol. 5-deoxyadenosine nuclosidase, no gene assigned.
- 4-Aminobutanoate + L-arginine <=> 4-Guanidinobutanoate + Ornithine in the cytosol. L-Arginine:glycine amidinotransferase, encoded by GGS_RS01240 or WP_042357828.1 or GGS_RS00905.
- 2-Oxoglutarate + Ornithine => L-Glutamate 5-semialdehyde + L-glutamate in the cytosol. ornithine transaminase (EC 2.6.1.13), no gene assigned.
- L-Glutamate 5-phosphate + H+ + NADPH <=> L-Glutamate 5-semialdehyde + NADP+ + phosphate in the cytosol. Glutamate-5-semialdehyde dehydrogenase, reversible (EC 1.2.1.41), encoded by 617121.3.1684.peg.
- ATP + L-glutamate => ADP + L-Glutamate 5-phosphate in the cytosol. glutamate 5-kinase (EC 2.7.2.11), encoded by 617121.3.1685.peg.
- L-arginine + H2O => L-citrulline + Ammonium in the cytosol. Arginine deiminase (EC 3.5.3.6), encoded by (GGS_RS07445 or WP_015017245.1) or (WP_015017245.1 or GGS_RS07445).
- ATP + CO2 + Ammonium <=> ADP + Carbamoyl phosphate + 2 H+ in the cytosol. Carbamate kinase (EC 2.7.2.2), encoded by arcC [WP_012767309.1] or GGS_RS07415.
- N(2)-acetyl-L-ornithine + Carbamoyl phosphate => N-Acetyl-L-citrulline + phosphate in the cytosol. N-acetylornithine carbamoyltransferase (EC 2.1.3.9), encoded by WP_042358075.1 or GGS_RS08240.
- 2-Oxoglutarate + erythro-4-hydroxy-L-glutamate(1-) => 4-hydroxy-2-oxoglutarate(2-) + L-glutamate in the cytosol. L-Erythro-4-Hydroxyglutamate:2-Oxoglutarate Aminotransferase (EC 2.6.1.1), encoded by GGS_RS03745 or GGS_RS03380 or WP_012766744.1.
- 4-hydroxy-2-oxoglutarate(2-) <=> glyoxylate + Pyruvate in the cytosol. 2-dehydro-3-deoxy-phosphogluconate aldolase (EC 4.1.2.14), encoded by ((GGS_RS03300 or GGS_RS06740) and (GGS_RS06740 or GGS_RS03300)) or (GGS_RS06740 or GGS_RS03300).
- gamma-glutamyl-gamma-butyraldehyde + H2O + NADP+ <=> gamma-glutamyl-gamma aminobutyric acid + 2 H+ + NADPH in the cytosol. gamma-glutamyl-gamma aminobutyric acid dehydrogenase (EC 1.2.1.-), encoded by GGS_RS05180 or WP_042357917.1.
- gamma-glutamyl-gamma-butyraldehyde + H2O + NAD+ <=> gamma-glutamyl-gamma aminobutyric acid + 2 H+ + NADH in the cytosol. Gamma-glutamyl-gamma aminobutyric acid dehydrogenase, NAD (EC 1.2.1.-), encoded by GGS_RS05180 or WP_042357917.1.
- 5-Methylthioadenosine + H2O => 5-Methylthio-D-ribose + Adenine in the cytosol. methylthioadenosine nucleosidase (EC 3.2.2.16), encoded by GGS_RS02475 and GGS_RS02475.
- NADP+ + L-proline <=> 1-Pyrroline-5-carboxylate + 2 H+ + NADPH in the cytosol. L-ProlineNADP+ 5-oxidoreductase (EC 1.5.1.2), encoded by proC [WP_003058540.1] or GGS_RS00710.
- NAD+ + L-proline => 1-Pyrroline-5-carboxylate + 2 H+ + NADH in the cytosol. L-ProlineNAD+ 5-Oxidoreductase (EC 1.5.1.2, 1.5.99.8), encoded by GGS_RS00710 or proC [WP_003058540.1].
- 2 H2O + 2 H+ + N2-Succinyl-L-arginine => CO2 + 2 Ammonium + N2-Succinyl-L-ornithine in the cytosol. Succinylarginine dihydrolase (EC 2.6.1.69), encoded by WP_015017245.1 or GGS_RS07445.

Genes: WP_042358075.1, GGS_RS08240, GGS_RS01240, WP_042357828.1, GGS_RS00905, GGS_RS07445, WP_015017245.1, arcC, GGS_RS07415, GGS_RS03300, GGS_RS06740, GGS_RS03745, GGS_RS03380, WP_012766744.1, 617121.3.1684.peg, GGS_RS05180, WP_042357917.1, 617121.3.1685.peg, GGS_RS02475, proC, GGS_RS00710